biotin biosynthesis from 8-amino-7-oxononanoate I in an organism or community that the file does not name
Subsystem of B_producta (DriesClose/Validation-PaRMMoSaHN), a genome-scale metabolic model of an organism or community that the file does not name. It holds 3 reactions and 2 genes.

1. S-Adenosyl-L-methionine:8-amino-7-oxononanoate aminotransferase, EC 2.6.1.62
   S-Adenosyl-L-methionine + 8-Amino-7-oxononanoate ⇌ 7-8-Diaminononanoate + S-Adenosyl-4-methylthio-2-oxobutanoate  (cytosol)
   Genes: OCPOBL_27425

2. 7,8-Diaminononanoate:carbon-dioxide cyclo-ligase, EC 6.3.3.3
   CO2 + ATP + 7-8-Diaminononanoate → Phosphate + 3 H+ + ADP + Dethiobiotin  (cytosol)

3. Dethiobiotin:sulfur sulfurtransferase, EC 2.8.1.6
   2 S-Adenosyl-L-methionine + Dethiobiotin + 2 Reducedferredoxin + S → 2 L-Methionine + BIOT + 2 Oxidizedferredoxin + 2 5'-Deoxyadenosine  (cytosol)
   Genes: OCPOBL_14200